Streptococcus_pyogenes_MGAS10270_SEED_model (yw595/SEED): Amino sugar and nucleotide sugar metabolism
Organism: Streptococcus pyogenes MGAS10270
4 reactions and 4 genes.
The model file names no subsystems; reactions are grouped by the subsystem or pathway that their identifiers have in BiGG, VMH, KEGG or MetaCyc, so a group may be only a fragment of its pathway.

- UDP-N-acetylglucosamine + Phosphoenolpyruvate <=> Phosphate + H+ + UDP-N-acetylglucosamine enolpyruvate in the cytosol. Phosphoenolpyruvate:UDP-N-acetyl-D-glucosamine (EC 2.5.1.7), encoded by (peg.1177) or (peg.639).
- NADPH + H+ + UDP-N-acetylglucosamine enolpyruvate => NADP + UDP-MurNAc in the cytosol. UDP-N-acetylmuramate:NADP+ oxidoreductase (EC 1.1.1.158, 1.3.1.98), encoded by peg.941.
- UDP-N-acetylglucosamine <=> UDP-N-acetyl-D-galactosamine in the cytosol. UDP-N-acetyl-D-glucosamine 4-epimerase (EC 5.1.3.7), encoded by GAPFILLING.
- UDP-N-acetylglucosamine <=> UDP-N-acetyl-D-mannosamine in the cytosol. UDP-N-acetyl-D-glucosamine 2-epimerase (EC 5.1.3.14), encoded by GAPFILLING.

Genes: peg.941, peg.1177, peg.639, GAPFILLING